# Citrate cycle (TCA cycle) - Salmonella enterica subsp. enterica serovar Typhimurium DT104
KEGG pathway send00020
Organism: Salmonella enterica subsp. enterica serovar Typhimurium DT104 (Prokaryotes > Bacteria > Enterobacteria > Salmonella)
The steps and any description are KEGG's general ones. This genome's genes are matched to them by orthology.
Class: Metabolism > Carbohydrate metabolism

The citrate cycle (TCA cycle, Krebs cycle) is an important aerobic pathway for the final steps of the oxidation of carbohydrates and fatty acids. The cycle starts with acetyl-CoA, the activated form of acetate, derived from glycolysis and pyruvate oxidation for carbohydrates and from beta oxidation of fatty acids. The two-carbon acetyl group in acetyl-CoA is transferred to the four-carbon compound of oxaloacetate to form the six-carbon compound of citrate. In a series of reactions two carbons in citrate are oxidized to CO2 and the reaction pathway supplies NADH for use in the oxidative phosphorylation and other metabolic processes. The pathway also supplies important precursor metabolites including 2-oxoglutarate. At the end of the cycle the remaining four-carbon part is transformed back to oxaloacetate. According to the genome sequence data, many organisms seem to lack genes for the full cycle, but contain genes for specific segments.

Citrate cycle (TCA cycle, Krebs cycle) (module M00009, complete in this genome)
Step 1: Acetyl-CoA + Oxaloacetate <=> Citrate. Citrate + CoA <=> Acetyl-CoA + H2O + Oxaloacetate (R00351, EC 2.3.3.1). Catalysed by citrate synthase: gltA (DT104_07521).
Step 2: Citrate <=> Isocitrate. Citrate <=> cis-Aconitate + H2O (R01325, EC 4.2.1.3). Catalysed by aconitate hydratase: acnA (DT104_16821); aconitate hydratase 2 / 2-methylisocitrate dehydratase: acnB (DT104_01631). Then: Isocitrate <=> cis-Aconitate + H2O (R01900, EC 4.2.1.3). Catalysed by aconitate hydratase: acnA; aconitate hydratase 2 / 2-methylisocitrate dehydratase: acnB. Alternatively: Citrate <=> Isocitrate (R01324, EC 4.2.1.3). Catalysed by aconitate hydratase: acnA; aconitate hydratase 2 / 2-methylisocitrate dehydratase: acnB.
Step 3: Isocitrate => 2-Oxoglutarate. Isocitrate + NADP+ <=> Oxalosuccinate + NADPH + H+ (R01899, EC 1.1.1.42). Catalysed by isocitrate dehydrogenase: icdA (DT104_12181). Then: Oxalosuccinate <=> 2-Oxoglutarate + CO2 (R00268, EC 1.1.1.42). Catalysed by isocitrate dehydrogenase: icdA. Alternatively: Isocitrate + NADP+ <=> 2-Oxoglutarate + CO2 + NADPH + H+ (R00267, EC 1.1.1.42). Catalysed by isocitrate dehydrogenase: icdA.
Step 4: 2-Oxoglutarate + Enzyme N6-(lipoyl)lysine => [Dihydrolipoyllysine-residue succinyltransferase] S-succinyldihydrolipoyllysine. 2-Oxoglutarate + Thiamin diphosphate <=> 3-Carboxy-1-hydroxypropyl-ThPP + CO2 (R00621, EC 1.2.4.2). Catalysed by 2-oxoglutarate dehydrogenase E1 component: sucA (DT104_07581). Then: 3-Carboxy-1-hydroxypropyl-ThPP + Enzyme N6-(lipoyl)lysine <=> [Dihydrolipoyllysine-residue succinyltransferase] S-succinyldihydrolipoyllysine + Thiamin diphosphate (R03316, EC 1.2.4.2). Catalysed by 2-oxoglutarate dehydrogenase E1 component: sucA. Alternatively: 2-Oxoglutarate + Enzyme N6-(lipoyl)lysine <=> [Dihydrolipoyllysine-residue succinyltransferase] S-succinyldihydrolipoyllysine + CO2 (R01700, EC 1.2.4.2). Catalysed by 2-oxoglutarate dehydrogenase E1 component: sucA.
Step 5: [Dihydrolipoyllysine-residue succinyltransferase] S-succinyldihydrolipoyllysine <=> Succinyl-CoA + Enzyme N6-(dihydrolipoyl)lysine. Succinyl-CoA + Enzyme N6-(dihydrolipoyl)lysine <=> CoA + [Dihydrolipoyllysine-residue succinyltransferase] S-succinyldihydrolipoyllysine (R02570, EC 2.3.1.61). Catalysed by 2-oxoglutarate dehydrogenase E2 component (dihydrolipoamide succinyltransferase): sucB (DT104_07591).
Step 6: Enzyme N6-(dihydrolipoyl)lysine <=> Enzyme N6-(lipoyl)lysine. Enzyme N6-(dihydrolipoyl)lysine + NAD+ <=> Enzyme N6-(lipoyl)lysine + NADH + H+ (R07618, EC 1.8.1.4). Catalysed by dihydrolipoyl dehydrogenase: lpdA (DT104_01591).
Step 7: Succinyl-CoA <=> Succinate. ATP + Succinate + CoA <=> ADP + Orthophosphate + Succinyl-CoA (R00405, EC 6.2.1.5). Catalysed by succinyl-CoA synthetase alpha subunit: sucD (DT104_07611); succinyl-CoA synthetase beta subunit: sucC (DT104_07601).
Step 8: Succinate <=> Fumarate. Quinone + Succinate <=> Hydroquinone + Fumarate (R02164, EC 1.3.5.1). Catalysed by succinate dehydrogenase flavoprotein subunit: sdhA (DT104_07561); succinate dehydrogenase iron-sulfur subunit: sdhB (DT104_07571); succinate dehydrogenase cytochrome b subunit: sdhC (DT104_07541); succinate dehydrogenase membrane anchor subunit: sdhD (DT104_07551); succinate dehydrogenase flavoprotein subunit: frdA (DT104_43351); succinate dehydrogenase iron-sulfur subunit: frdB (DT104_43341); succinate dehydrogenase subunit C: frdC (DT104_43331); succinate dehydrogenase subunit D: frdD (DT104_43321).
Step 9: Fumarate <=> (S)-Malate. (S)-Malate <=> Fumarate + H2O (R01082, EC 4.2.1.2). Catalysed by fumarate hydratase D: DT104_13651; fumarate hydratase, class I: fumA (DT104_14391), fumB (DT104_42951); fumarate hydratase subunit alpha: DT104_07791; fumarate hydratase subunit beta: DT104_07781; fumarate hydratase, class II: fumC (DT104_14411).
Step 10: (S)-Malate <=> Oxaloacetate. (S)-Malate + NAD+ <=> Oxaloacetate + NADH + H+ (R00342, EC 1.1.1.37). Catalysed by malate dehydrogenase: mdh (DT104_33511).

Pyruvate oxidation, pyruvate => acetyl-CoA (module M00307, complete in this genome)
Step 1: Pyruvate + Thiamin diphosphate => 2-(alpha-Hydroxyethyl)thiamine diphosphate. Pyruvate + Thiamin diphosphate <=> 2-(alpha-Hydroxyethyl)thiamine diphosphate + CO2 (R00014, EC 1.2.4.1). Catalysed by pyruvate dehydrogenase E1 component: aceE (DT104_01571).
Step 2: 2-(alpha-Hydroxyethyl)thiamine diphosphate + Enzyme N6-(lipoyl)lysine <=> [Dihydrolipoyllysine-residue acetyltransferase] S-acetyldihydrolipoyllysine + Thiamin diphosphate (R03270, EC 1.2.4.1). Catalysed by pyruvate dehydrogenase E1 component: aceE.
Step 3: [Dihydrolipoyllysine-residue acetyltransferase] S-acetyldihydrolipoyllysine <=> Acetyl-CoA + Enzyme N6-(dihydrolipoyl)lysine. Acetyl-CoA + Enzyme N6-(dihydrolipoyl)lysine <=> CoA + [Dihydrolipoyllysine-residue acetyltransferase] S-acetyldihydrolipoyllysine (R02569, EC 2.3.1.12). Catalysed by pyruvate dehydrogenase E2 component (dihydrolipoyllysine-residue acetyltransferase): aceF (DT104_01581).
- Alternative to steps 1-3: Pyruvate => Acetyl-CoA. Pyruvate + CoA + NAD+ <=> Acetyl-CoA + CO2 + NADH + H+ (R00209, EC 1.2.1.104). Catalysed by pyruvate dehydrogenase E1 component: aceE; dihydrolipoyl dehydrogenase: lpdA; pyruvate dehydrogenase E2 component (dihydrolipoyllysine-residue acetyltransferase): aceF. Alternatively: 2 Reduced ferredoxin + Acetyl-CoA + CO2 + 2 H+ <=> 2 Oxidized ferredoxin + Pyruvate + CoA (R01196, EC 1.2.7.1). Catalysed by pyruvate-ferredoxin/flavodoxin oxidoreductase: DT104_16221. Alternatively: Pyruvate + CoA + Oxidized flavodoxin <=> Acetyl-CoA + CO2 + Reduced flavodoxin (R10866, EC 1.2.8.1). Catalysed by pyruvate-ferredoxin/flavodoxin oxidoreductase: DT104_16221.
Step 4: Enzyme N6-(dihydrolipoyl)lysine <=> Enzyme N6-(lipoyl)lysine. Reaction R07618 (lpdA), as in step 6 of module M00009.

Further reactions
- Oxaloacetate => Phosphoenolpyruvate. ATP + Oxaloacetate <=> ADP + Phosphoenolpyruvate + CO2 (R00341, EC 4.1.1.49). Catalysed by phosphoenolpyruvate carboxykinase (ATP): pckA (DT104_34841).

Compounds on the reference map, across all species
Pyruvate; Acetyl-CoA; 2-Oxoglutarate; Oxaloacetate; Succinate; Thiamin diphosphate; Phosphoenolpyruvate; Succinyl-CoA; Fumarate; (S)-Malate; Citrate; Isocitrate; cis-Aconitate; 2-(alpha-Hydroxyethyl)thiamine diphosphate; Oxalosuccinate; 3-Carboxy-1-hydroxypropyl-ThPP; Enzyme N6-(lipoyl)lysine; Enzyme N6-(dihydrolipoyl)lysine; [Dihydrolipoyllysine-residue succinyltransferase] S-succinyldihydrolipoyllysine; [Dihydrolipoyllysine-residue acetyltransferase] S-acetyldihydrolipoyllysine

Modules complete in this genome
- Citrate cycle, first carbon oxidation, oxaloacetate => 2-oxoglutarate (M00010)
- Citrate cycle, second carbon oxidation, 2-oxoglutarate => oxaloacetate (M00011)
- Gluconeogenesis, oxaloacetate => fructose-6P (M00003)
- Citrate cycle (TCA cycle, Krebs cycle) (M00009)
- Pyruvate oxidation, pyruvate => acetyl-CoA (M00307)
- Methylcitrate cycle (M00982)

Related pathways
- Glycolysis / Gluconeogenesis; Ascorbate and aldarate metabolism; Fatty acid biosynthesis; Fatty acid degradation; Oxidative phosphorylation; Arginine biosynthesis; Alanine, aspartate and glutamate metabolism; Valine, leucine and isoleucine degradation; Tyrosine metabolism; D-Amino acid metabolism; Glyoxylate and dicarboxylate metabolism
